AGORA2 Helicobacter pylori Hp H 45: ROS detoxification
Organism: Helicobacter pylori Hp H 45
3 reactions and 7 genes.
Reactions are grouped by the subsystem they have in other AGORA2 strains.

1. Superoxide Dismutase (SPODM), EC 1.15.1.1
   2 H+ + 2 superoxide → Hydrogen peroxide + O2  (cytoplasm)
   Genes: AYS09_RS02030

2. hydrogen peroxide reductase (thioredoxin) (THIORDXi), EC 1.11.1.7
   Hydrogen peroxide + Reduced thioredoxin → 2 H2O + Oxidized thioredoxin  (cytoplasm)
   Genes: AYS09_RS04300 or AYS09_RS06665

3. Hydrogen-Peroxide:Hydrogen-Peroxide Oxidoreductase Ec:1.11.1.6 (r0010)
   2 Hydrogen peroxide → 2 H2O + O2  (cytoplasm)
   Genes: WP_000719589.1 or AYS09_RS04540 or WP_000247341.1 or AYS09_RS01800 or WP_000719589.1 or AYS09_RS01800 or WP_000247341.1 or AYS09_RS04540

Genes: AYS09_RS02030, AYS09_RS04300, AYS09_RS06665, WP_000719589.1, AYS09_RS04540, WP_000247341.1, AYS09_RS01800